AGORA2 Helicobacter pylori HP250BFiV: Thiamine metabolism
Organism: Helicobacter pylori HP250BFiV
7 reactions and 11 genes.
Reactions are grouped by the subsystem they have in other AGORA2 strains.

- 4-Methyl-5-(2-hydroxyethyl)-thiazole + ATP -> 4-Methyl-5-(2-phosphoethyl)-thiazole + ADP + H+ in the cytoplasm. hydroxyethylthiazole kinase (EC 2.7.1.50), encoded by HMPREF1446_RS06105 or WP_001950386.1.
- 2-Methyl-4-amino-5-hydroxymethylpyrimidine diphosphate + 4-Methyl-5-(2-phosphoethyl)-thiazole + H+ -> Diphosphate + Thiamin monophosphate in the cytoplasm. thiamine-phosphate diphosphorylase (EC 2.5.1.3), encoded by HMPREF1446_RS06095.
- 2-Methyl-4-amino-5-hydroxymethylpyrimidine diphosphate + 4-Methyl-5-[2-(phosphonooxy)ethyl]-1,3-thiazole-2-carboxylate + 2 H+ <-> CO2 + Diphosphate + Thiamin monophosphate in the cytoplasm. Thiamine-phosphate diphosphorylase, encoded by 1159074.3.1222_5.peg.
- 4-Amino-5-hydroxymethyl-2-methylpyrimidine + ATP -> 4-Amino-2-methyl-5-phosphomethylpyrimidine + ADP + H+ in the cytoplasm. hydroxymethylpyrimidine kinase (ATP) (EC 2.7.1.49), encoded by HMPREF1446_RS06100.
- 4-Amino-2-methyl-5-phosphomethylpyrimidine + ATP -> 2-Methyl-4-amino-5-hydroxymethylpyrimidine diphosphate + ADP in the cytoplasm. phosphomethylpyrimidine kinase (EC 2.7.4.7), encoded by 1159074.3.1223_18.peg.
- ATP + L-cysteine + 1-deoxy-D-xylulose 5-phosphate + L-tyrosine -> 4-Hydroxy-benzyl alcohol + 4-Methyl-5-(2-phosphoethyl)-thiazole + L-alanine + AMP + CO2 + H2O + H+ + Diphosphate in the cytoplasm. thiazole phosphate synthesis, encoded by unknown genes and (HMPREF1446_RS03840 or HMPREF1446_RS07215) and HMPREF1446_RS05945 and unknown genes.
- ATP + Thiamin -> AMP + H+ + Thiamine diphosphate in the cytoplasm. Thiamin Pyrophosphokinase (Ec 2.7.6.2), encoded by HMPREF1446_RS09715 or HMPREF1446_RS09785.

Genes: HMPREF1446_RS06105, WP_001950386.1, HMPREF1446_RS06100, 1159074.3.1223_18.peg, HMPREF1446_RS03840, HMPREF1446_RS07215, HMPREF1446_RS05945, HMPREF1446_RS09715, HMPREF1446_RS09785, HMPREF1446_RS06095, 1159074.3.1222_5.peg